Reactions with no subsystem in Collinsella aerofaciens ATCC 25986
Subsystem of EMBL GEMs Collinsella aerofaciens ATCC 25986, a genome-scale metabolic model of Collinsella aerofaciens ATCC 25986. It holds 16 reactions and 14 genes.

- NAD+ + 1-Propanol ⇌ H+ + NADH + Propanal in the cytosol. Alcohol dehydrogenase (propanol) (EC 1.1.1.202), encoded by GXM19_RS10710 [WP_006234488_1].
- NADP+ + Butanol → Butanal + H+ + NADPH in the cytosol. Alcohol dehydrogenase (butanol) NADP depnedent (EC 1.1.1, 1.1.1.-, 1.1.1.1), encoded by GXM19_RS09900 [WP_006234677_1].
- L-Glutamate + Mercaptopyruvate → 2-Oxoglutarate + L-Cysteine in the cytosol. Cysteine transaminase irreversible (EC 2.6.1.3), encoded by GXM19_RS01010 [WP_040358318_1].
- L-Cysteine + H+ + NADPH → L-Alanine + Hydrogen sulfide + NADP+ in the cytosol. Cysteine lyase (nadph), encoded by GXM19_RS01655 [WP_006234123_1].
- 0.000215957 10-Formyltetrahydrofolate + 0.497466 L-Alanine + 0.000215957 S-Adenosyl-L-methionine + 0.286451 L-Arginine + 0.233442 L-Asparagine + 0.233442 L-Aspartate + 52.4155 ATP + 0.00504062 Calcium + 0.00504062 Chloride + 0.000557809 CoA + 9.68419e-05 Co2+ + 0.129292 CTP + 0.000686609 Cu2+ + 0.0886878 L-Cysteine + 0.0253397 DATP + 0.0261638 DCTP + 0.0261638 DGTP + 0.0253397 DTTP + 0.000215957 FAD + 0.00650293 Fe2+ + 0.00756142 Fe3+ + 0.254849 L-Glutamine + 0.254849 L-Glutamate + 0.59329 Glycine + 0.208303 GTP + 47.0666 H2O + 0.0917461 L-Histidine + 0.281354 L-Isoleucine + 0.189029 Potassium + 0.436303 L-Leucine + 0.332324 L-Lysine + 0.148832 L-Methionine + 0.00840103 Magnesium + 0.000215957 5,10-Methylenetetrahydrofolate + 0.000669178 Mn2+ + 9.68419e-05 Menaquinol 8 + 0.00177318 NAD+ + 0.000432883 NADP+ + 0.179414 L-Phenylalanine + 0.214074 L-Proline + 0.000215957 Pyridoxal 5'-phosphate + 0.000215957 Riboflavin + 0.208977 L-Serine + 0.004201 Sulfate + 0.000215957 5,6,7,8-Tetrahydrofolate + 0.000215957 Thiamine diphosphate + 0.245675 L-Threonine + 0.0550478 L-Tryptophan + 0.133541 L-Tyrosine + 0.0968419 Undecaprenyl-diphospho-N-acetylmuramoyl-(N-acetylglucosamine)-L-ala-D-glu-meso-2,6-diaminopimeloyl-D-ala-D-ala + 0.139553 UTP + 0.409798 L-Valine + 0.000330231 Zinc → 52.2462 ADP + 52.2462 H+ + 52.242 Phosphate + 0.749462 Diphosphate in the cytosol. Biomass reaction, no gene assigned.
- 2 Reduced glutathione + S-Sulfo-L-cysteine ⇌ L-Cysteine + Oxidized glutathione + H+ + Sulfite in the cytosol. SCYSSL, no gene assigned.
- L-Homocysteine + L-Serine → H2O + L Cystathionine in the cytosol. Cystathionine b synthase, no gene assigned.
- H2O + L Cystathionine → 2-Oxobutanoate + L-Cysteine + Ammonium in the cytosol. Cystathionine g lyase, encoded by WP_082222883.1.
- Glutaredoxin (oxidized) + 2 Reduced glutathione → Glutaredoxin (reduced) + Oxidized glutathione in the cytosol. Glutaredoxin reductase (EC 1.8.4.2), encoded by GXM19_RS10370 [WP_006234571_1].
- 5-Formamido-1-(5-phospho-D-ribosyl)imidazole-4-carboxamide → H2O + IMP in the cytosol. IMP cyclohydrolase (EC 3.5.4.10), encoded by purH [WP_006235915_1].
- Nicotinate D-ribonucleotide + Diphosphate ⇌ H+ + Nicotinate + 5-Phospho-alpha-D-ribose 1-diphosphate in the cytosol. Nicotinate phosphoribosyltransferase, no gene assigned.
- H+ + NADH + O2 → Hydrogen peroxide + NAD+ in the cytosol. NADH oxidase (EC 1.6.3.3), encoded by GXM19_RS01855 [WP_006234087_1] and GXM19_RS01860 [WP_040358219_1].
- 3-Phospho-D-glyceroyl phosphate + ADP ⇌ 3-Phospho-D-glycerate + ATP in the cytosol. Phosphoglycerate kinase, encoded by GXM19_RS00310 [WP_006236149_1].
- 3-Phospho-D-glycerate ⇌ D-Glycerate 2-phosphate in the cytosol. Phosphoglycerate mutase (EC 5.4.2.12), encoded by gpmI [WP_006236146_1] or GXM19_RS04280 [WP_040359466_1].
- H+ + NADH + 2 NADP+ + Ferredoxin (reduced form 4:2) → NAD+ + 2 NADPH + Ferredoxin (oxidized form 4:2) in the cytosol. Ferredoxin : nadp reductase, encoded by gltA [WP_006235794_1].
- CoA + Pyruvate + Ferredoxin (oxidized form 4:2) ⇌ Acetyl-CoA + CO2 + H+ + Ferredoxin (reduced form 4:2) in the cytosol. Pyruvate synthase, encoded by nifJ [WP_040359129_1].